Cardiolipin Biosynthesis CL(i-12:0/i-16:0/i-17:0/24:0) (SMP0442807)

Organism: Homo sapiens
Category: Metabolite Pathway / Metabolic

Summary:
Cardiolipin (CL) is an important component of the inner mitochondrial membrane where it constitutes about 20% of the total lipid composition. It is essential for the optimal function of numerous enzymes that are involved in mitochondrial energy metabolism (Wikipedia). Cardiolipin biosynthesis occurs mainly in the mitochondria, but there also exists an alternative synthesis route for CDP-diacylglycerol that takes place in the endoplasmic reticulum. This second route may supplement this pathway. All membrane-localized enzymes are coloured dark green in the image. First, dihydroxyacetone phosphate (or glycerone phosphate) from glycolysis is used by the cytosolic enzyme glycerol-3-phosphate dehydrogenase [NAD(+)] to synthesize sn-glycerol 3-phosphate. Second, the mitochondrial outer membrane enzyme glycerol-3-phosphate acyltransferase esterifies an acyl-group to the sn-1 position of sn-glycerol 3-phosphate to form 1-acyl-sn-glycerol 3-phosphate (lysophosphatidic acid or LPA). Third, the enzyme 1-acyl-sn-glycerol-3-phosphate acyltransferase converts LPA into phosphatidic acid (PA or 1,2-diacyl-sn-glycerol 3-phosphate) by esterifying an acyl-group to the sn-2 position of the glycerol backbone. PA is then transferred to the inner mitochondrial membrane to continue cardiolipin synthesis. Fourth, magnesium-dependent phosphatidate cytidylyltransferase catalyzes the conversion of PA into CDP-diacylglycerol. Fifth, CDP-diacylglycerol--glycerol-3-phosphate 3-phosphatidyltransferase synthesizes phosphatidylglycerophosphate (PGP). Sixth, phosphatidylglycerophosphatase and protein-tyrosine phosphatase dephosphorylates PGP to form phosphatidylglycerol (PG). Last, cardiolipin synthase catalyzes the synthesis of cardiolipin by transferring a phosphatidyl group from a second CDP-diacylglycerol to PG. It requires a divalent metal cation cofactor.

References:
PMID 16678169, PMID 21173190, PMID 22409430, PMID 18238778, PMID 16460752, PMID 24549054, PMID 7772607, PMID 14702039, PMID 17974005